CoA synthesis in Helicobacter pylori Hp A 8
Subsystem of AGORA2 Helicobacter pylori Hp A 8, a genome-scale metabolic model of Helicobacter pylori Hp A 8, version 2.01. It holds 11 reactions and 10 genes.
Reactions are grouped by the subsystem they have in other AGORA2 strains.

1. acyl-carrier protein synthase, EC 2.7.8.7
   apoprotein + CoA -> acyl carrier protein + H+ + adenosine 3,5-bismonophosphate(4-)  (cytoplasm)
   Genes: DV54_RS05745

2. 3-methyl-2-oxobutanoate hydroxymethyltransferase, EC 2.1.2.11
   3-methyl-2-oxobutanoate + H2O + 5,10-Methylenetetrahydrofolate -> 2-Dehydropantoate + 5,6,7,8-Tetrahydrofolate  (cytoplasm)
   Genes: 992053.3.291.peg

3. 2 dehydropantoate 2 reductase, EC 1.1.1.169
   2-Dehydropantoate + H+ + NADPH <-> NADP+ + (R)-Pantoate  (cytoplasm)
   Genes: DV54_RS03550 or WP_001207569.1

4. pantothenate synthase, EC 6.3.2.1
   beta-alanine + ATP + (R)-Pantoate -> AMP + H+ + (R)-Pantothenate + Diphosphate  (cytoplasm)
   Genes: 992053.3.1603.peg

5. Pantothenate Kinase, EC 2.7.1.33
   ATP + (R)-Pantothenate -> D-4-Phosphopantothenate + ADP + H+  (cytoplasm)
   Genes: 992053.3.753_9.peg

6. Phosphopantothenate-Cysteine Ligase, EC 6.3.2.-, 6.3.2.5
   D-4-Phosphopantothenate + ATP + L-cysteine -> N-((R)-4-Phosphopantothenoyl)-L-cysteine + AMP + H+ + Diphosphate  (cytoplasm)
   Genes: DV54_RS05915

7. Phosphopantothenoylcysteine Decarboxylase, EC 4.1.1.36
   N-((R)-4-Phosphopantothenoyl)-L-cysteine + H+ -> CO2 + Pantetheine 4-phosphate  (cytoplasm)
   Genes: 992053.3.734.peg

8. Phosphopantetheine Adenylyltransferase (Ec 2.7.7.3)
   ATP + H+ + Pantetheine 4-phosphate -> Dephospho-CoA + Diphosphate  (cytoplasm)
   Genes: 992053.3.1455_15.peg

9. Dephospho Coenzyme A Kinase, EC 2.7.1.24
   ATP + Dephospho-CoA -> ADP + CoA + H+  (cytoplasm)
   Genes: 992053.3.725_12.peg

10. ATP:Pantothenate 4-Phosphotransferase, EC 2.7.1.33
   ATP + pantetheine <-> ADP + H+ + Pantetheine 4-phosphate  (cytoplasm)
   Genes: 992053.3.753_9.peg

11. (R)-4-Phosphopantothenate:L-Cysteine Ligase Ec:6.3.2.5
   D-4-Phosphopantothenate + CTP + L-cysteine -> N-((R)-4-Phosphopantothenoyl)-L-cysteine + CMP + H+ + Diphosphate  (cytoplasm)
   Genes: 992053.3.734.peg

Genes: DV54_RS05745, 992053.3.725_12.peg, DV54_RS03550, WP_001207569.1, 992053.3.291.peg, 992053.3.1603.peg, 992053.3.753_9.peg, 992053.3.734.peg, DV54_RS05915, 992053.3.1455_15.peg